AGORA2 Streptococcus agalactiae GB00891: Galactose metabolism
Organism: Streptococcus agalactiae GB00891
9 reactions and 10 genes.

- 2-Dehydro-3-deoxy-D-galactonate 6-phosphate <=> Glyceraldehyde 3-phosphate + Pyruvate in the cytosol. 2-dehydro-3-deoxy-6-phosphogalactonate aldolase (EC 4.1.2.21), encoded by SAG0347_RS112080 or WP_000358072.1.
- D-Tagatose 1,6-biphosphate <=> Dihydroxyacetone phosphate + Glyceraldehyde 3-phosphate in the cytosol. Tagatose-bisphosphate aldolase (EC 4.1.2.40), encoded by SAG0347_RS118915.
- 6-Phospho-D-galactose <=> D-Tagatose 6-phosphate in the cytosol. galactose-6-phosphate isomerase (EC 5.3.1.26), encoded by SAG0347_RS01000000120395 or SAG0347_RS119345.
- ATP + D-Galactose => ADP + D-galactopyranose 1-phosphate + proton in the cytosol. Galactokinase (EC 2.7.1.6), no gene assigned.
- D-galactopyranose 1-phosphate + proton + UTP <=> Diphosphate + UDP-D-galactose(2-) in the cytosol. Galactose-1-Phosphate Uridylyltransferase (EC 2.7.7.10, 2.7.7.64), encoded by SAG0347_RS116675.
- UDPglucose <=> UDP-D-galactose(2-) in the cytosol. UDPglucose 4-Epimerase (EC 5.1.3.2), encoded by SAG0347_RS118890.
- D-galactopyranose 1-phosphate + UDPglucose <=> D-Glucose 1-phosphate + UDP-D-galactose(2-) in the cytosol. UDPglucose-Hexose-1-Phosphate Uridylyltransferase (EC 2.7.7.12), no gene assigned.
- D-Glucose 1-phosphate + proton + UTP <=> Diphosphate + UDPglucose in the cytosol. UTP-Glucose-1-Phosphate Uridylyltransferase (EC 2.7.7.9), encoded by galU [WP_000868271.1] or SAG0347_RS115505.
- 1,4-Lactone + Water <=> 4-Hydroxyacid + proton in the cytosol. 1,4-Lactone hydroxyacylhydrolase, encoded by WP_000240199.1.